P2_C4 (Mvgnu/glyclact): Valine, leucine, and isoleucine metabolism
Organism: an organism or community that the file does not name
17 reactions and 23 genes.
The model file names no subsystems; reactions are grouped by the subsystem or pathway that their identifiers have in BiGG, VMH, KEGG or MetaCyc, so a group may be only a fragment of its pathway.

- (R)-2,3-Dihydroxy-3-methylbutanoate → 3-Methyl-2-oxobutanoate + H2O in the cytosol. Dihydroxy-acid dehydratase (2,3-dihydroxy-3-methylbutanoate) (EC 4.2.1.9), encoded by FAMNLECB_04498.
- 3-Methyl-2-oxobutanoate + Acetyl-CoA + H2O → 3-Carboxy-3-hydroxy-4-methylpentanoate + CoA + H+ in the cytosol. 2-isopropylmalate synthase (EC 2.3.3.13), encoded by FAMNLECB_01860 or FAMNLECB_04091.
- 2-Isopropylmaleate + H2O ⇌ 3-Carboxy-3-hydroxy-4-methylpentanoate in the cytosol. 2-isopropylmalate hydratase (EC 4.2.1.33), encoded by FAMNLECB_01858 or (FAMNLECB_01857 and FAMNLECB_01858).
- 2-Oxoglutarate + L-Valine ⇌ 3-Methyl-2-oxobutanoate + L-Glutamate in the cytosol. Valine transaminase (EC 2.6.1.42, 2.6.1.6), encoded by FAMNLECB_04499.
- 3-Methyl-2-oxobutanoate + L-Alanine ⇌ Pyruvate + L-Valine in the cytosol. Valine-pyruvate aminotransferase (EC 2.6.1.66), encoded by FAMNLECB_03316 or FAMNLECB_04126.
- 2-Oxobutanoate + H+ + Pyruvate → (S)-2-Aceto-2-hydroxybutanoate + CO2 in the cytosol. 2-aceto-2-hydroxybutanoate synthase (EC 2.2.1.6), encoded by FAMNLECB_00478 or FAMNLECB_02182 or (FAMNLECB_01863 and FAMNLECB_01864) or (FAMNLECB_03188 and FAMNLECB_03189) or (FAMNLECB_04500 and FAMNLECB_04501).
- (S)-2-Aceto-2-hydroxybutanoate + H+ + NADPH ⇌ (R)-2,3-Dihydroxy-3-methylpentanoate + NADP+ in the cytosol. Ketol-acid reductoisomerase (2-Acetolactate) (EC 1.1.1.86), encoded by FAMNLECB_04495.
- (R)-2,3-Dihydroxy-3-methylpentanoate → (S)-3-Methyl-2-oxopentanoate + H2O in the cytosol. Dihydroxy-acid dehydratase (2,3-dihydroxy-3-methylpentanoate) (EC 4.2.1.9), encoded by FAMNLECB_04498.
- 2-Oxoglutarate + L-Isoleucine ⇌ (S)-3-Methyl-2-oxopentanoate + L-Glutamate in the cytosol. Isoleucine transaminase (EC 2.6.1.42), encoded by FAMNLECB_04499.
- 4-Methyl-2-oxopentanoate + L-Glutamate → 2-Oxoglutarate + L-Leucine in the cytosol. Leucine transaminase (irreversible) (EC 2.6.1.42, 2.6.1.6, 2.6.1.67), encoded by FAMNLECB_04282 or FAMNLECB_04499.
- H+ + 2 Pyruvate → (S)-2-Acetolactate + CO2 in the cytosol. Acetolactate synthase (EC 2.2.1.6), encoded by FAMNLECB_00478 or FAMNLECB_02182 or FAMNLECB_04501 or (FAMNLECB_01863 and FAMNLECB_01864) or (FAMNLECB_03188 and FAMNLECB_03189) or (FAMNLECB_04500 and FAMNLECB_04501).
- (R)-2,3-Dihydroxy-3-methylbutanoate + NADP+ ⇌ (S)-2-Acetolactate + H+ + NADPH in the cytosol. Ketol-acid reductoisomerase (2,3-dihydroxy-3-methylbutanoate) (EC 1.1.1.383, 1.1.1.86), encoded by FAMNLECB_04495.
- 3-Carboxy-2-hydroxy-4-methylpentanoate + NAD+ → 3-Carboxy-4-methyl-2-oxopentanoate + H+ + NADH in the cytosol. 3-isopropylmalate dehydrogenase (EC 1.1.1.85), encoded by FAMNLECB_01859.
- 3-Carboxy-4-methyl-2-oxopentanoate + H+ → 4-Methyl-2-oxopentanoate + CO2 in the cytosol. 2-Oxo-4-methyl-3-carboxypentanoate decarboxylation (EC 1.1.1.85), encoded by FAMNLECB_01859 (can also be spontaneous).
- 3-Carboxy-2-hydroxy-4-methylpentanoate ⇌ 2-Isopropylmaleate + H2O in the cytosol. 3-isopropylmalate dehydratase (EC 4.2.1.33), encoded by FAMNLECB_01858 or (FAMNLECB_01857 and FAMNLECB_01858).
- L-Threonine → 2-Oxobutanoate + Ammonium in the cytosol. L-threonine deaminase (EC 4.3.1.19), encoded by FAMNLECB_01983 or FAMNLECB_02303 or FAMNLECB_02525 or FAMNLECB_04497.
- 2-Oxobutanoate + Hydroxy ethyl Thiamin diphosphate → (S)-2-Aceto-2-hydroxybutanoate + Thiamine diphosphate in the cytosol. Isoleucine biosynthesi step i, encoded by FAMNLECB_04501 or (FAMNLECB_01863 and FAMNLECB_01864) or (FAMNLECB_03188 and FAMNLECB_03189).